One subsystem of blankName (saracardoso/Metabolic_Models), a genome-scale metabolic model of Homo sapiens: 8 reactions and 40 genes.

1. MAR07598, EC 3.1.3.4
   2-acyl-1-alkyl-sn-glycero-3-phosphate + H2O -> 1-alkyl-2-acylglycerol + Pi  (cytosol)
   Genes: PLPP1 or LPIN2 or PLPPR2 or PLPPR4 or PLPPR3 or LPIN3 or LPIN1 or PLPP2 or PLPP5 or PLPP3 or PLPP4
   KEGG R04162; MetaNetX MNXR108700

2. MAR07600, EC 2.7.8.2
   1-alkyl-2-acylglycerol + CDP-choline -> 1-radyl-2-acyl-sn-glycero-3-phosphocholine + CMP + H+  (cytosol)
   Genes: CHPT1 or CEPT1
   KEGG R07389; MetaNetX MNXR95531

3. MAR07615, EC 3.1.1.4
   1-radyl-2-acyl-sn-glycero-3-phosphocholine + H2O -> 1-organyl-2-lyso-sn-glycero-3-phosphocholine + H+ + fatty acid pool  (cytosol)
   Genes: PLA2G10 or PLA2G3 or PLA2G4C or PLA2G4A or PLA2G2D or PLA2G12A or PLA2G5 or PLA2G12B or PLA2G2F or PLA2G4D or PLB1 or PLA2G4F or JMJD7-PLA2G4B or PLA2G1B or PLAAT3 or PLA2G6 or PLA2G2C or PLA2G4E or PLA2G2A or PLA2G2E or PLA2G4B
   KEGG R07387; MetaNetX MNXR111044

4. MAR07614, EC 2.3.1.23
   1-organyl-2-lyso-sn-glycero-3-phosphocholine + acyl-CoA pool -> 1-radyl-2-acyl-sn-glycero-3-phosphocholine + CoA  (cytosol)
   Genes: LPCAT2 or LPCAT3 or LPCAT1 or LPCAT4
   KEGG R03438; MetaNetX MNXR108170 Closed in the default model.

5. MAR07610, EC 2.7.8.2
   1-alkyl-2-acetyl-sn-glycerol + CDP-choline <-> 2-acetyl-1-alkyl-sn-glycero-3-phosphocholine + CMP + H+  (cytosol)
   Genes: CHPT1 or CEPT1
   KEGG R04321; MetaNetX MNXR108810

6. fatty acyl-CoA reduction
   2 H+ + 2 NADPH + acyl-CoA pool -> CoA + 2 NADP+ + Hydroxy Alkyl Chain  (peroxisome)
   Genes: FAR2 or FAR1
   MetaNetX MNXR112893

7. MAR07602, EC 2.3.1.23
   1-(1-alkenyl)-sn-glycero-3-phosphoethanolamine + acyl-CoA pool -> CoA + O-1-alk-1-enyl-2-acyl-sn-glycero-3-phosphoethanolamine  (cytosol)
   Genes: LPCAT2 or LPCAT3 or LPCAT1 or LPCAT4
   KEGG R04413; MetaNetX MNXR108876 Closed in the default model.

8. MAR07603, EC 3.1.1.4
   H2O + O-1-alk-1-enyl-2-acyl-sn-glycero-3-phosphoethanolamine -> 1-(1-alkenyl)-sn-glycero-3-phosphoethanolamine + H+ + fatty acid pool  (cytosol)
   Genes: PLA2G10 or PLA2G3 or PLA2G4C or PLA2G4A or PLA2G2D or PLA2G12A or PLA2G5 or PLA2G12B or PLA2G2F or PLA2G4D or PLB1 or PLA2G4F or JMJD7-PLA2G4B or PLA2G1B or PLAAT3 or PLA2G6 or PLA2G2C or PLA2G4E or PLA2G2A or PLA2G2E or PLA2G4B
   KEGG R07379; MetaNetX MNXR111036 Closed in the default model.

Subsystem: Ether lipid metabolism